modelPP_hLF (edkerk/pcSecYeastSpecies): Reactions with no subsystem (part 87 of 115)
Organism: Komagataella phaffii GS115
18092 reactions and 849 genes.

15738. r_PAS_chr2-2_0446_peptide_translation
   946 H2O + 473 ATP + 473 GTP + 13 L-Tyrosyl-tRNA(Tyr) + 10 L-Alanyl-tRNA(Ala) + 5 L-Arginyl-tRNA(Arg) + 12 L-Asparaginyl-tRNA(Asn) + 2 L-Cysteinyl-tRNA(Cys) + 7 L-Glutaminyl-tRNA(Gln) + 9 Glycyl-tRNA(Gly) + 4 L-Histidyl-tRNA(His) + 19 L-Isoleucyl-tRNA(Ile) + 22 L-Leucyl-tRNA(Leu) + 22 L-Lysine-tRNA (Lys) + 2 L-Methionyl-tRNA (Met) + 12 L-Phenylalanyl-tRNA(Phe) + 8 L-Prolyl-tRNA(Pro) + 19 L-Seryl-tRNA(Ser) + 12 L-Threonyl-tRNA(Thr) + 2 L-Tryptophanyl-tRNA(Trp) + 21 L-Valyl-tRNA(Val) + 19 L-Aspartyl-tRNA(Asp) + 16 L-Glutamyl-tRNA(Glu) -> 946 H+ + 946 Phosphate + 473 ADP + 473 GDP + 13 tRNA(Tyr) + 10 tRNA(Ala) + 5 tRNA(Arg) + 12 tRNA(Asn) + 2 tRNA(Cys) + 7 tRNA(Gln) + 9 tRNA(Gly) + 4 tRNA(His) + 19 tRNA(Ile) + 22 tRNA(Leu) + 22 tRNA(Lys) + 2 tRNA(Met) + 12 tRNA(Phe) + 8 tRNA(Pro) + 19 tRNA(Ser) + 12 tRNA(Thr) + 2 tRNA(Trp) + 21 tRNA(Val) + 19 tRNA(Asp) + 16 tRNA (Glu) + PAS_chr2-2_0446_peptide  (cytoplasm)

15739. r_PAS_chr2-2_0462_peptide_translation
   1898 H2O + 949 ATP + 949 GTP + 17 L-Tyrosyl-tRNA(Tyr) + 33 L-Alanyl-tRNA(Ala) + 26 L-Arginyl-tRNA(Arg) + 15 L-Asparaginyl-tRNA(Asn) + 12 L-Cysteinyl-tRNA(Cys) + 15 L-Glutaminyl-tRNA(Gln) + 53 Glycyl-tRNA(Gly) + 12 L-Histidyl-tRNA(His) + 29 L-Isoleucyl-tRNA(Ile) + 36 L-Leucyl-tRNA(Leu) + 35 L-Lysine-tRNA (Lys) + 11 L-Methionyl-tRNA (Met) + 18 L-Phenylalanyl-tRNA(Phe) + 23 L-Prolyl-tRNA(Pro) + 27 L-Seryl-tRNA(Ser) + 21 L-Threonyl-tRNA(Thr) + 6 L-Tryptophanyl-tRNA(Trp) + 30 L-Valyl-tRNA(Val) + 20 L-Aspartyl-tRNA(Asp) + 35 L-Glutamyl-tRNA(Glu) -> 1898 H+ + 1898 Phosphate + 949 ADP + 949 GDP + 17 tRNA(Tyr) + 33 tRNA(Ala) + 26 tRNA(Arg) + 15 tRNA(Asn) + 12 tRNA(Cys) + 15 tRNA(Gln) + 53 tRNA(Gly) + 12 tRNA(His) + 29 tRNA(Ile) + 36 tRNA(Leu) + 35 tRNA(Lys) + 11 tRNA(Met) + 18 tRNA(Phe) + 23 tRNA(Pro) + 27 tRNA(Ser) + 21 tRNA(Thr) + 6 tRNA(Trp) + 30 tRNA(Val) + 20 tRNA(Asp) + 35 tRNA (Glu) + PAS_chr2-2_0462_peptide  (cytoplasm)

15740. r_PAS_chr2-2_0480_peptide_translation
   1282 H2O + 641 ATP + 641 GTP + 10 L-Tyrosyl-tRNA(Tyr) + 34 L-Alanyl-tRNA(Ala) + 12 L-Arginyl-tRNA(Arg) + 9 L-Asparaginyl-tRNA(Asn) + 4 L-Cysteinyl-tRNA(Cys) + 8 L-Glutaminyl-tRNA(Gln) + 28 Glycyl-tRNA(Gly) + 4 L-Histidyl-tRNA(His) + 21 L-Isoleucyl-tRNA(Ile) + 28 L-Leucyl-tRNA(Leu) + 21 L-Lysine-tRNA (Lys) + 8 L-Methionyl-tRNA (Met) + 11 L-Phenylalanyl-tRNA(Phe) + 13 L-Prolyl-tRNA(Pro) + 20 L-Seryl-tRNA(Ser) + 26 L-Threonyl-tRNA(Thr) + 2 L-Tryptophanyl-tRNA(Trp) + 20 L-Valyl-tRNA(Val) + 16 L-Aspartyl-tRNA(Asp) + 25 L-Glutamyl-tRNA(Glu) -> 1282 H+ + 1282 Phosphate + 641 ADP + 641 GDP + 10 tRNA(Tyr) + 34 tRNA(Ala) + 12 tRNA(Arg) + 9 tRNA(Asn) + 4 tRNA(Cys) + 8 tRNA(Gln) + 28 tRNA(Gly) + 4 tRNA(His) + 21 tRNA(Ile) + 28 tRNA(Leu) + 21 tRNA(Lys) + 8 tRNA(Met) + 11 tRNA(Phe) + 13 tRNA(Pro) + 20 tRNA(Ser) + 26 tRNA(Thr) + 2 tRNA(Trp) + 20 tRNA(Val) + 16 tRNA(Asp) + 25 tRNA (Glu) + PAS_chr2-2_0480_peptide  (cytoplasm)

15741. r_PAS_chr2-2_0481_peptide_translation
   1434 H2O + 717 ATP + 717 GTP + 19 L-Tyrosyl-tRNA(Tyr) + 28 L-Alanyl-tRNA(Ala) + 11 L-Arginyl-tRNA(Arg) + 19 L-Asparaginyl-tRNA(Asn) + L-Cysteinyl-tRNA(Cys) + 12 L-Glutaminyl-tRNA(Gln) + 34 Glycyl-tRNA(Gly) + 4 L-Histidyl-tRNA(His) + 19 L-Isoleucyl-tRNA(Ile) + 34 L-Leucyl-tRNA(Leu) + 13 L-Lysine-tRNA (Lys) + 9 L-Methionyl-tRNA (Met) + 12 L-Phenylalanyl-tRNA(Phe) + 14 L-Prolyl-tRNA(Pro) + 37 L-Seryl-tRNA(Ser) + 26 L-Threonyl-tRNA(Thr) + 29 L-Valyl-tRNA(Val) + 16 L-Aspartyl-tRNA(Asp) + 21 L-Glutamyl-tRNA(Glu) -> 1434 H+ + 1434 Phosphate + 717 ADP + 717 GDP + 19 tRNA(Tyr) + 28 tRNA(Ala) + 11 tRNA(Arg) + 19 tRNA(Asn) + tRNA(Cys) + 12 tRNA(Gln) + 34 tRNA(Gly) + 4 tRNA(His) + 19 tRNA(Ile) + 34 tRNA(Leu) + 13 tRNA(Lys) + 9 tRNA(Met) + 12 tRNA(Phe) + 14 tRNA(Pro) + 37 tRNA(Ser) + 26 tRNA(Thr) + 29 tRNA(Val) + 16 tRNA(Asp) + 21 tRNA (Glu) + PAS_chr2-2_0481_peptide  (cytoplasm)

15742. r_PAS_chr2-2_0492_peptide_translation
   1574 H2O + 787 ATP + 787 GTP + 11 L-Tyrosyl-tRNA(Tyr) + 27 L-Alanyl-tRNA(Ala) + 16 L-Arginyl-tRNA(Arg) + 16 L-Asparaginyl-tRNA(Asn) + 5 L-Cysteinyl-tRNA(Cys) + 16 L-Glutaminyl-tRNA(Gln) + 32 Glycyl-tRNA(Gly) + 14 L-Histidyl-tRNA(His) + 26 L-Isoleucyl-tRNA(Ile) + 35 L-Leucyl-tRNA(Leu) + 29 L-Lysine-tRNA (Lys) + 7 L-Methionyl-tRNA (Met) + 19 L-Phenylalanyl-tRNA(Phe) + 20 L-Prolyl-tRNA(Pro) + 31 L-Seryl-tRNA(Ser) + 23 L-Threonyl-tRNA(Thr) + 2 L-Tryptophanyl-tRNA(Trp) + 19 L-Valyl-tRNA(Val) + 15 L-Aspartyl-tRNA(Asp) + 30 L-Glutamyl-tRNA(Glu) -> 1574 H+ + 1574 Phosphate + 787 ADP + 787 GDP + 11 tRNA(Tyr) + 27 tRNA(Ala) + 16 tRNA(Arg) + 16 tRNA(Asn) + 5 tRNA(Cys) + 16 tRNA(Gln) + 32 tRNA(Gly) + 14 tRNA(His) + 26 tRNA(Ile) + 35 tRNA(Leu) + 29 tRNA(Lys) + 7 tRNA(Met) + 19 tRNA(Phe) + 20 tRNA(Pro) + 31 tRNA(Ser) + 23 tRNA(Thr) + 2 tRNA(Trp) + 19 tRNA(Val) + 15 tRNA(Asp) + 30 tRNA (Glu) + PAS_chr2-2_0492_peptide  (cytoplasm)

15743. r_PAS_chr2-2_0494_peptide_translation
   4086 H2O + 2043 ATP + 2043 GTP + 40 L-Tyrosyl-tRNA(Tyr) + 49 L-Alanyl-tRNA(Ala) + 76 L-Arginyl-tRNA(Arg) + 62 L-Asparaginyl-tRNA(Asn) + 10 L-Cysteinyl-tRNA(Cys) + 36 L-Glutaminyl-tRNA(Gln) + 41 Glycyl-tRNA(Gly) + 25 L-Histidyl-tRNA(His) + 68 L-Isoleucyl-tRNA(Ile) + 77 L-Leucyl-tRNA(Leu) + 90 L-Lysine-tRNA (Lys) + 17 L-Methionyl-tRNA (Met) + 32 L-Phenylalanyl-tRNA(Phe) + 56 L-Prolyl-tRNA(Pro) + 90 L-Seryl-tRNA(Ser) + 50 L-Threonyl-tRNA(Thr) + 7 L-Tryptophanyl-tRNA(Trp) + 47 L-Valyl-tRNA(Val) + 63 L-Aspartyl-tRNA(Asp) + 85 L-Glutamyl-tRNA(Glu) -> 4086 H+ + 4086 Phosphate + 2043 ADP + 2043 GDP + 40 tRNA(Tyr) + 49 tRNA(Ala) + 76 tRNA(Arg) + 62 tRNA(Asn) + 10 tRNA(Cys) + 36 tRNA(Gln) + 41 tRNA(Gly) + 25 tRNA(His) + 68 tRNA(Ile) + 77 tRNA(Leu) + 90 tRNA(Lys) + 17 tRNA(Met) + 32 tRNA(Phe) + 56 tRNA(Pro) + 90 tRNA(Ser) + 50 tRNA(Thr) + 7 tRNA(Trp) + 47 tRNA(Val) + 63 tRNA(Asp) + 85 tRNA (Glu) + PAS_chr2-2_0494_peptide  (cytoplasm)

15744. r_PAS_chr2-2_0496_peptide_translation
   2350 H2O + 1175 ATP + 1175 GTP + 22 L-Tyrosyl-tRNA(Tyr) + 50 L-Alanyl-tRNA(Ala) + 21 L-Arginyl-tRNA(Arg) + 33 L-Asparaginyl-tRNA(Asn) + 2 L-Cysteinyl-tRNA(Cys) + 23 L-Glutaminyl-tRNA(Gln) + 37 Glycyl-tRNA(Gly) + 10 L-Histidyl-tRNA(His) + 37 L-Isoleucyl-tRNA(Ile) + 46 L-Leucyl-tRNA(Leu) + 37 L-Lysine-tRNA (Lys) + 9 L-Methionyl-tRNA (Met) + 36 L-Phenylalanyl-tRNA(Phe) + 31 L-Prolyl-tRNA(Pro) + 54 L-Seryl-tRNA(Ser) + 29 L-Threonyl-tRNA(Thr) + 6 L-Tryptophanyl-tRNA(Trp) + 43 L-Valyl-tRNA(Val) + 26 L-Aspartyl-tRNA(Asp) + 35 L-Glutamyl-tRNA(Glu) -> 2350 H+ + 2350 Phosphate + 1175 ADP + 1175 GDP + 22 tRNA(Tyr) + 50 tRNA(Ala) + 21 tRNA(Arg) + 33 tRNA(Asn) + 2 tRNA(Cys) + 23 tRNA(Gln) + 37 tRNA(Gly) + 10 tRNA(His) + 37 tRNA(Ile) + 46 tRNA(Leu) + 37 tRNA(Lys) + 9 tRNA(Met) + 36 tRNA(Phe) + 31 tRNA(Pro) + 54 tRNA(Ser) + 29 tRNA(Thr) + 6 tRNA(Trp) + 43 tRNA(Val) + 26 tRNA(Asp) + 35 tRNA (Glu) + PAS_chr2-2_0496_peptide  (cytoplasm)

15745. r_PAS_chr3_0006_peptide_translation
   1422 H2O + 711 ATP + 711 GTP + 13 L-Tyrosyl-tRNA(Tyr) + 28 L-Alanyl-tRNA(Ala) + 22 L-Arginyl-tRNA(Arg) + 14 L-Asparaginyl-tRNA(Asn) + 10 L-Cysteinyl-tRNA(Cys) + 5 L-Glutaminyl-tRNA(Gln) + 37 Glycyl-tRNA(Gly) + 7 L-Histidyl-tRNA(His) + 20 L-Isoleucyl-tRNA(Ile) + 38 L-Leucyl-tRNA(Leu) + 20 L-Lysine-tRNA (Lys) + 6 L-Methionyl-tRNA (Met) + 6 L-Phenylalanyl-tRNA(Phe) + 15 L-Prolyl-tRNA(Pro) + 25 L-Seryl-tRNA(Ser) + 17 L-Threonyl-tRNA(Thr) + 3 L-Tryptophanyl-tRNA(Trp) + 29 L-Valyl-tRNA(Val) + 25 L-Aspartyl-tRNA(Asp) + 15 L-Glutamyl-tRNA(Glu) -> 1422 H+ + 1422 Phosphate + 711 ADP + 711 GDP + 13 tRNA(Tyr) + 28 tRNA(Ala) + 22 tRNA(Arg) + 14 tRNA(Asn) + 10 tRNA(Cys) + 5 tRNA(Gln) + 37 tRNA(Gly) + 7 tRNA(His) + 20 tRNA(Ile) + 38 tRNA(Leu) + 20 tRNA(Lys) + 6 tRNA(Met) + 6 tRNA(Phe) + 15 tRNA(Pro) + 25 tRNA(Ser) + 17 tRNA(Thr) + 3 tRNA(Trp) + 29 tRNA(Val) + 25 tRNA(Asp) + 15 tRNA (Glu) + PAS_chr3_0006_peptide  (cytoplasm)

15746. r_PAS_chr3_0014_peptide_translation
   1418 H2O + 709 ATP + 709 GTP + 10 L-Tyrosyl-tRNA(Tyr) + 25 L-Alanyl-tRNA(Ala) + 13 L-Arginyl-tRNA(Arg) + 18 L-Asparaginyl-tRNA(Asn) + 2 L-Cysteinyl-tRNA(Cys) + 9 L-Glutaminyl-tRNA(Gln) + 22 Glycyl-tRNA(Gly) + 6 L-Histidyl-tRNA(His) + 20 L-Isoleucyl-tRNA(Ile) + 46 L-Leucyl-tRNA(Leu) + 21 L-Lysine-tRNA (Lys) + 4 L-Methionyl-tRNA (Met) + 13 L-Phenylalanyl-tRNA(Phe) + 16 L-Prolyl-tRNA(Pro) + 26 L-Seryl-tRNA(Ser) + 24 L-Threonyl-tRNA(Thr) + 5 L-Tryptophanyl-tRNA(Trp) + 29 L-Valyl-tRNA(Val) + 24 L-Aspartyl-tRNA(Asp) + 21 L-Glutamyl-tRNA(Glu) -> 1418 H+ + 1418 Phosphate + 709 ADP + 709 GDP + 10 tRNA(Tyr) + 25 tRNA(Ala) + 13 tRNA(Arg) + 18 tRNA(Asn) + 2 tRNA(Cys) + 9 tRNA(Gln) + 22 tRNA(Gly) + 6 tRNA(His) + 20 tRNA(Ile) + 46 tRNA(Leu) + 21 tRNA(Lys) + 4 tRNA(Met) + 13 tRNA(Phe) + 16 tRNA(Pro) + 26 tRNA(Ser) + 24 tRNA(Thr) + 5 tRNA(Trp) + 29 tRNA(Val) + 24 tRNA(Asp) + 21 tRNA (Glu) + PAS_chr3_0014_peptide  (cytoplasm)

15747. r_PAS_chr3_0018_peptide_translation
   2282 H2O + 1141 ATP + 1141 GTP + 29 L-Tyrosyl-tRNA(Tyr) + 51 L-Alanyl-tRNA(Ala) + 22 L-Arginyl-tRNA(Arg) + 25 L-Asparaginyl-tRNA(Asn) + 6 L-Cysteinyl-tRNA(Cys) + 15 L-Glutaminyl-tRNA(Gln) + 44 Glycyl-tRNA(Gly) + 6 L-Histidyl-tRNA(His) + 54 L-Isoleucyl-tRNA(Ile) + 55 L-Leucyl-tRNA(Leu) + 23 L-Lysine-tRNA (Lys) + 10 L-Methionyl-tRNA (Met) + 37 L-Phenylalanyl-tRNA(Phe) + 26 L-Prolyl-tRNA(Pro) + 39 L-Seryl-tRNA(Ser) + 30 L-Threonyl-tRNA(Thr) + 12 L-Tryptophanyl-tRNA(Trp) + 47 L-Valyl-tRNA(Val) + 11 L-Aspartyl-tRNA(Asp) + 28 L-Glutamyl-tRNA(Glu) -> 2282 H+ + 2282 Phosphate + 1141 ADP + 1141 GDP + 29 tRNA(Tyr) + 51 tRNA(Ala) + 22 tRNA(Arg) + 25 tRNA(Asn) + 6 tRNA(Cys) + 15 tRNA(Gln) + 44 tRNA(Gly) + 6 tRNA(His) + 54 tRNA(Ile) + 55 tRNA(Leu) + 23 tRNA(Lys) + 10 tRNA(Met) + 37 tRNA(Phe) + 26 tRNA(Pro) + 39 tRNA(Ser) + 30 tRNA(Thr) + 12 tRNA(Trp) + 47 tRNA(Val) + 11 tRNA(Asp) + 28 tRNA (Glu) + PAS_chr3_0018_peptide  (cytoplasm)

15748. r_PAS_chr3_0022_peptide_translation
   2410 H2O + 1205 ATP + 1205 GTP + 30 L-Tyrosyl-tRNA(Tyr) + 47 L-Alanyl-tRNA(Ala) + 24 L-Arginyl-tRNA(Arg) + 25 L-Asparaginyl-tRNA(Asn) + 9 L-Cysteinyl-tRNA(Cys) + 11 L-Glutaminyl-tRNA(Gln) + 49 Glycyl-tRNA(Gly) + 5 L-Histidyl-tRNA(His) + 44 L-Isoleucyl-tRNA(Ile) + 53 L-Leucyl-tRNA(Leu) + 20 L-Lysine-tRNA (Lys) + 7 L-Methionyl-tRNA (Met) + 47 L-Phenylalanyl-tRNA(Phe) + 25 L-Prolyl-tRNA(Pro) + 63 L-Seryl-tRNA(Ser) + 33 L-Threonyl-tRNA(Thr) + 21 L-Tryptophanyl-tRNA(Trp) + 50 L-Valyl-tRNA(Val) + 17 L-Aspartyl-tRNA(Asp) + 22 L-Glutamyl-tRNA(Glu) -> 2410 H+ + 2410 Phosphate + 1205 ADP + 1205 GDP + 30 tRNA(Tyr) + 47 tRNA(Ala) + 24 tRNA(Arg) + 25 tRNA(Asn) + 9 tRNA(Cys) + 11 tRNA(Gln) + 49 tRNA(Gly) + 5 tRNA(His) + 44 tRNA(Ile) + 53 tRNA(Leu) + 20 tRNA(Lys) + 7 tRNA(Met) + 47 tRNA(Phe) + 25 tRNA(Pro) + 63 tRNA(Ser) + 33 tRNA(Thr) + 21 tRNA(Trp) + 50 tRNA(Val) + 17 tRNA(Asp) + 22 tRNA (Glu) + PAS_chr3_0022_peptide  (cytoplasm)

15749. r_PAS_chr3_0024_peptide_translation
   2738 H2O + 1369 ATP + 1369 GTP + 34 L-Tyrosyl-tRNA(Tyr) + 51 L-Alanyl-tRNA(Ala) + 19 L-Arginyl-tRNA(Arg) + 20 L-Asparaginyl-tRNA(Asn) + 12 L-Cysteinyl-tRNA(Cys) + 13 L-Glutaminyl-tRNA(Gln) + 60 Glycyl-tRNA(Gly) + 10 L-Histidyl-tRNA(His) + 56 L-Isoleucyl-tRNA(Ile) + 73 L-Leucyl-tRNA(Leu) + 27 L-Lysine-tRNA (Lys) + 22 L-Methionyl-tRNA (Met) + 42 L-Phenylalanyl-tRNA(Phe) + 21 L-Prolyl-tRNA(Pro) + 58 L-Seryl-tRNA(Ser) + 46 L-Threonyl-tRNA(Thr) + 15 L-Tryptophanyl-tRNA(Trp) + 55 L-Valyl-tRNA(Val) + 19 L-Aspartyl-tRNA(Asp) + 31 L-Glutamyl-tRNA(Glu) -> 2738 H+ + 2738 Phosphate + 1369 ADP + 1369 GDP + 34 tRNA(Tyr) + 51 tRNA(Ala) + 19 tRNA(Arg) + 20 tRNA(Asn) + 12 tRNA(Cys) + 13 tRNA(Gln) + 60 tRNA(Gly) + 10 tRNA(His) + 56 tRNA(Ile) + 73 tRNA(Leu) + 27 tRNA(Lys) + 22 tRNA(Met) + 42 tRNA(Phe) + 21 tRNA(Pro) + 58 tRNA(Ser) + 46 tRNA(Thr) + 15 tRNA(Trp) + 55 tRNA(Val) + 19 tRNA(Asp) + 31 tRNA (Glu) + PAS_chr3_0024_peptide  (cytoplasm)

15750. r_PAS_chr3_0036_peptide_translation
   1122 H2O + 561 ATP + 561 GTP + 9 L-Tyrosyl-tRNA(Tyr) + 27 L-Alanyl-tRNA(Ala) + 11 L-Arginyl-tRNA(Arg) + 7 L-Asparaginyl-tRNA(Asn) + 4 L-Cysteinyl-tRNA(Cys) + 10 L-Glutaminyl-tRNA(Gln) + 28 Glycyl-tRNA(Gly) + 3 L-Histidyl-tRNA(His) + 15 L-Isoleucyl-tRNA(Ile) + 31 L-Leucyl-tRNA(Leu) + 17 L-Lysine-tRNA (Lys) + 7 L-Methionyl-tRNA (Met) + 16 L-Phenylalanyl-tRNA(Phe) + 9 L-Prolyl-tRNA(Pro) + 24 L-Seryl-tRNA(Ser) + 19 L-Threonyl-tRNA(Thr) + 5 L-Tryptophanyl-tRNA(Trp) + 18 L-Valyl-tRNA(Val) + 4 L-Aspartyl-tRNA(Asp) + 16 L-Glutamyl-tRNA(Glu) -> 1122 H+ + 1122 Phosphate + 561 ADP + 561 GDP + 9 tRNA(Tyr) + 27 tRNA(Ala) + 11 tRNA(Arg) + 7 tRNA(Asn) + 4 tRNA(Cys) + 10 tRNA(Gln) + 28 tRNA(Gly) + 3 tRNA(His) + 15 tRNA(Ile) + 31 tRNA(Leu) + 17 tRNA(Lys) + 7 tRNA(Met) + 16 tRNA(Phe) + 9 tRNA(Pro) + 24 tRNA(Ser) + 19 tRNA(Thr) + 5 tRNA(Trp) + 18 tRNA(Val) + 4 tRNA(Asp) + 16 tRNA (Glu) + PAS_chr3_0036_peptide  (cytoplasm)

15751. r_PAS_chr3_0037_peptide_translation
   1866 H2O + 933 ATP + 933 GTP + 17 L-Tyrosyl-tRNA(Tyr) + 34 L-Alanyl-tRNA(Ala) + 28 L-Arginyl-tRNA(Arg) + 20 L-Asparaginyl-tRNA(Asn) + 7 L-Cysteinyl-tRNA(Cys) + 14 L-Glutaminyl-tRNA(Gln) + 37 Glycyl-tRNA(Gly) + 11 L-Histidyl-tRNA(His) + 31 L-Isoleucyl-tRNA(Ile) + 41 L-Leucyl-tRNA(Leu) + 26 L-Lysine-tRNA (Lys) + 13 L-Methionyl-tRNA (Met) + 14 L-Phenylalanyl-tRNA(Phe) + 19 L-Prolyl-tRNA(Pro) + 44 L-Seryl-tRNA(Ser) + 26 L-Threonyl-tRNA(Thr) + 3 L-Tryptophanyl-tRNA(Trp) + 28 L-Valyl-tRNA(Val) + 24 L-Aspartyl-tRNA(Asp) + 29 L-Glutamyl-tRNA(Glu) -> 1866 H+ + 1866 Phosphate + 933 ADP + 933 GDP + 17 tRNA(Tyr) + 34 tRNA(Ala) + 28 tRNA(Arg) + 20 tRNA(Asn) + 7 tRNA(Cys) + 14 tRNA(Gln) + 37 tRNA(Gly) + 11 tRNA(His) + 31 tRNA(Ile) + 41 tRNA(Leu) + 26 tRNA(Lys) + 13 tRNA(Met) + 14 tRNA(Phe) + 19 tRNA(Pro) + 44 tRNA(Ser) + 26 tRNA(Thr) + 3 tRNA(Trp) + 28 tRNA(Val) + 24 tRNA(Asp) + 29 tRNA (Glu) + PAS_chr3_0037_peptide  (cytoplasm)

15752. r_PAS_chr3_0039_peptide_translation
   1506 H2O + 753 ATP + 753 GTP + 4 L-Tyrosyl-tRNA(Tyr) + 34 L-Alanyl-tRNA(Ala) + 12 L-Arginyl-tRNA(Arg) + 16 L-Asparaginyl-tRNA(Asn) + 2 L-Cysteinyl-tRNA(Cys) + 8 L-Glutaminyl-tRNA(Gln) + 32 Glycyl-tRNA(Gly) + 3 L-Histidyl-tRNA(His) + 23 L-Isoleucyl-tRNA(Ile) + 47 L-Leucyl-tRNA(Leu) + 23 L-Lysine-tRNA (Lys) + 9 L-Methionyl-tRNA (Met) + 9 L-Phenylalanyl-tRNA(Phe) + 23 L-Prolyl-tRNA(Pro) + 32 L-Seryl-tRNA(Ser) + 20 L-Threonyl-tRNA(Thr) + 4 L-Tryptophanyl-tRNA(Trp) + 27 L-Valyl-tRNA(Val) + 24 L-Aspartyl-tRNA(Asp) + 24 L-Glutamyl-tRNA(Glu) -> 1506 H+ + 1506 Phosphate + 753 ADP + 753 GDP + 4 tRNA(Tyr) + 34 tRNA(Ala) + 12 tRNA(Arg) + 16 tRNA(Asn) + 2 tRNA(Cys) + 8 tRNA(Gln) + 32 tRNA(Gly) + 3 tRNA(His) + 23 tRNA(Ile) + 47 tRNA(Leu) + 23 tRNA(Lys) + 9 tRNA(Met) + 9 tRNA(Phe) + 23 tRNA(Pro) + 32 tRNA(Ser) + 20 tRNA(Thr) + 4 tRNA(Trp) + 27 tRNA(Val) + 24 tRNA(Asp) + 24 tRNA (Glu) + PAS_chr3_0039_peptide  (cytoplasm)

15753. r_PAS_chr3_0040_peptide_translation
   1182 H2O + 591 ATP + 591 GTP + 10 L-Tyrosyl-tRNA(Tyr) + 19 L-Alanyl-tRNA(Ala) + 11 L-Arginyl-tRNA(Arg) + 10 L-Asparaginyl-tRNA(Asn) + 2 L-Cysteinyl-tRNA(Cys) + 11 L-Glutaminyl-tRNA(Gln) + 28 Glycyl-tRNA(Gly) + L-Histidyl-tRNA(His) + 15 L-Isoleucyl-tRNA(Ile) + 31 L-Leucyl-tRNA(Leu) + 21 L-Lysine-tRNA (Lys) + 7 L-Methionyl-tRNA (Met) + 16 L-Phenylalanyl-tRNA(Phe) + 14 L-Prolyl-tRNA(Pro) + 20 L-Seryl-tRNA(Ser) + 21 L-Threonyl-tRNA(Thr) + 5 L-Tryptophanyl-tRNA(Trp) + 32 L-Valyl-tRNA(Val) + 9 L-Aspartyl-tRNA(Asp) + 12 L-Glutamyl-tRNA(Glu) -> 1182 H+ + 1182 Phosphate + 591 ADP + 591 GDP + 10 tRNA(Tyr) + 19 tRNA(Ala) + 11 tRNA(Arg) + 10 tRNA(Asn) + 2 tRNA(Cys) + 11 tRNA(Gln) + 28 tRNA(Gly) + tRNA(His) + 15 tRNA(Ile) + 31 tRNA(Leu) + 21 tRNA(Lys) + 7 tRNA(Met) + 16 tRNA(Phe) + 14 tRNA(Pro) + 20 tRNA(Ser) + 21 tRNA(Thr) + 5 tRNA(Trp) + 32 tRNA(Val) + 9 tRNA(Asp) + 12 tRNA (Glu) + PAS_chr3_0040_peptide  (cytoplasm)

15754. r_PAS_chr3_0052_peptide_translation
   1286 H2O + 643 ATP + 643 GTP + 15 L-Tyrosyl-tRNA(Tyr) + 10 L-Alanyl-tRNA(Ala) + 7 L-Arginyl-tRNA(Arg) + 30 L-Asparaginyl-tRNA(Asn) + 4 L-Cysteinyl-tRNA(Cys) + 10 L-Glutaminyl-tRNA(Gln) + 18 Glycyl-tRNA(Gly) + 8 L-Histidyl-tRNA(His) + 23 L-Isoleucyl-tRNA(Ile) + 36 L-Leucyl-tRNA(Leu) + 18 L-Lysine-tRNA (Lys) + 7 L-Methionyl-tRNA (Met) + 20 L-Phenylalanyl-tRNA(Phe) + 15 L-Prolyl-tRNA(Pro) + 15 L-Seryl-tRNA(Ser) + 22 L-Threonyl-tRNA(Thr) + L-Tryptophanyl-tRNA(Trp) + 24 L-Valyl-tRNA(Val) + 25 L-Aspartyl-tRNA(Asp) + 13 L-Glutamyl-tRNA(Glu) -> 1286 H+ + 1286 Phosphate + 643 ADP + 643 GDP + 15 tRNA(Tyr) + 10 tRNA(Ala) + 7 tRNA(Arg) + 30 tRNA(Asn) + 4 tRNA(Cys) + 10 tRNA(Gln) + 18 tRNA(Gly) + 8 tRNA(His) + 23 tRNA(Ile) + 36 tRNA(Leu) + 18 tRNA(Lys) + 7 tRNA(Met) + 20 tRNA(Phe) + 15 tRNA(Pro) + 15 tRNA(Ser) + 22 tRNA(Thr) + tRNA(Trp) + 24 tRNA(Val) + 25 tRNA(Asp) + 13 tRNA (Glu) + PAS_chr3_0052_peptide  (cytoplasm)

15755. r_PAS_chr3_0053_peptide_translation
   1262 H2O + 631 ATP + 631 GTP + 17 L-Tyrosyl-tRNA(Tyr) + 28 L-Alanyl-tRNA(Ala) + 11 L-Arginyl-tRNA(Arg) + 7 L-Asparaginyl-tRNA(Asn) + 4 L-Cysteinyl-tRNA(Cys) + 9 L-Glutaminyl-tRNA(Gln) + 13 Glycyl-tRNA(Gly) + 19 L-Histidyl-tRNA(His) + 17 L-Isoleucyl-tRNA(Ile) + 32 L-Leucyl-tRNA(Leu) + 20 L-Lysine-tRNA (Lys) + 7 L-Methionyl-tRNA (Met) + 29 L-Phenylalanyl-tRNA(Phe) + 16 L-Prolyl-tRNA(Pro) + 14 L-Seryl-tRNA(Ser) + 19 L-Threonyl-tRNA(Thr) + 14 L-Tryptophanyl-tRNA(Trp) + 12 L-Valyl-tRNA(Val) + 11 L-Aspartyl-tRNA(Asp) + 16 L-Glutamyl-tRNA(Glu) -> 1262 H+ + 1262 Phosphate + 631 ADP + 631 GDP + 17 tRNA(Tyr) + 28 tRNA(Ala) + 11 tRNA(Arg) + 7 tRNA(Asn) + 4 tRNA(Cys) + 9 tRNA(Gln) + 13 tRNA(Gly) + 19 tRNA(His) + 17 tRNA(Ile) + 32 tRNA(Leu) + 20 tRNA(Lys) + 7 tRNA(Met) + 29 tRNA(Phe) + 16 tRNA(Pro) + 14 tRNA(Ser) + 19 tRNA(Thr) + 14 tRNA(Trp) + 12 tRNA(Val) + 11 tRNA(Asp) + 16 tRNA (Glu) + PAS_chr3_0053_peptide  (cytoplasm)

15756. r_PAS_chr3_0058_peptide_translation
   1738 H2O + 869 ATP + 869 GTP + 13 L-Tyrosyl-tRNA(Tyr) + 26 L-Alanyl-tRNA(Ala) + 18 L-Arginyl-tRNA(Arg) + 18 L-Asparaginyl-tRNA(Asn) + 3 L-Cysteinyl-tRNA(Cys) + 17 L-Glutaminyl-tRNA(Gln) + 33 Glycyl-tRNA(Gly) + 10 L-Histidyl-tRNA(His) + 31 L-Isoleucyl-tRNA(Ile) + 39 L-Leucyl-tRNA(Leu) + 38 L-Lysine-tRNA (Lys) + 6 L-Methionyl-tRNA (Met) + 18 L-Phenylalanyl-tRNA(Phe) + 19 L-Prolyl-tRNA(Pro) + 27 L-Seryl-tRNA(Ser) + 22 L-Threonyl-tRNA(Thr) + 6 L-Tryptophanyl-tRNA(Trp) + 36 L-Valyl-tRNA(Val) + 26 L-Aspartyl-tRNA(Asp) + 28 L-Glutamyl-tRNA(Glu) -> 1738 H+ + 1738 Phosphate + 869 ADP + 869 GDP + 13 tRNA(Tyr) + 26 tRNA(Ala) + 18 tRNA(Arg) + 18 tRNA(Asn) + 3 tRNA(Cys) + 17 tRNA(Gln) + 33 tRNA(Gly) + 10 tRNA(His) + 31 tRNA(Ile) + 39 tRNA(Leu) + 38 tRNA(Lys) + 6 tRNA(Met) + 18 tRNA(Phe) + 19 tRNA(Pro) + 27 tRNA(Ser) + 22 tRNA(Thr) + 6 tRNA(Trp) + 36 tRNA(Val) + 26 tRNA(Asp) + 28 tRNA (Glu) + PAS_chr3_0058_peptide  (cytoplasm)

15757. r_PAS_chr3_0059_peptide_translation
   410 H2O + 205 ATP + 205 GTP + 7 L-Tyrosyl-tRNA(Tyr) + 9 L-Alanyl-tRNA(Ala) + 3 L-Arginyl-tRNA(Arg) + 4 L-Asparaginyl-tRNA(Asn) + 3 L-Glutaminyl-tRNA(Gln) + 8 Glycyl-tRNA(Gly) + 6 L-Histidyl-tRNA(His) + 6 L-Isoleucyl-tRNA(Ile) + 11 L-Leucyl-tRNA(Leu) + 12 L-Lysine-tRNA (Lys) + 2 L-Methionyl-tRNA (Met) + 5 L-Phenylalanyl-tRNA(Phe) + 7 L-Prolyl-tRNA(Pro) + 9 L-Seryl-tRNA(Ser) + L-Threonyl-tRNA(Thr) + 4 L-Valyl-tRNA(Val) + L-Aspartyl-tRNA(Asp) + 4 L-Glutamyl-tRNA(Glu) -> 410 H+ + 410 Phosphate + 205 ADP + 205 GDP + 7 tRNA(Tyr) + 9 tRNA(Ala) + 3 tRNA(Arg) + 4 tRNA(Asn) + 3 tRNA(Gln) + 8 tRNA(Gly) + 6 tRNA(His) + 6 tRNA(Ile) + 11 tRNA(Leu) + 12 tRNA(Lys) + 2 tRNA(Met) + 5 tRNA(Phe) + 7 tRNA(Pro) + 9 tRNA(Ser) + tRNA(Thr) + 4 tRNA(Val) + tRNA(Asp) + 4 tRNA (Glu) + PAS_chr3_0059_peptide  (cytoplasm)

15758. r_PAS_chr3_0062_peptide_translation
   1286 H2O + 643 ATP + 643 GTP + 5 L-Tyrosyl-tRNA(Tyr) + 34 L-Alanyl-tRNA(Ala) + 19 L-Arginyl-tRNA(Arg) + 19 L-Asparaginyl-tRNA(Asn) + 6 L-Cysteinyl-tRNA(Cys) + 5 L-Glutaminyl-tRNA(Gln) + 16 Glycyl-tRNA(Gly) + 6 L-Histidyl-tRNA(His) + 34 L-Isoleucyl-tRNA(Ile) + 29 L-Leucyl-tRNA(Leu) + 18 L-Lysine-tRNA (Lys) + 9 L-Methionyl-tRNA (Met) + 8 L-Phenylalanyl-tRNA(Phe) + 10 L-Prolyl-tRNA(Pro) + 20 L-Seryl-tRNA(Ser) + 19 L-Threonyl-tRNA(Thr) + 24 L-Valyl-tRNA(Val) + 25 L-Aspartyl-tRNA(Asp) + 15 L-Glutamyl-tRNA(Glu) -> 1286 H+ + 1286 Phosphate + 643 ADP + 643 GDP + 5 tRNA(Tyr) + 34 tRNA(Ala) + 19 tRNA(Arg) + 19 tRNA(Asn) + 6 tRNA(Cys) + 5 tRNA(Gln) + 16 tRNA(Gly) + 6 tRNA(His) + 34 tRNA(Ile) + 29 tRNA(Leu) + 18 tRNA(Lys) + 9 tRNA(Met) + 8 tRNA(Phe) + 10 tRNA(Pro) + 20 tRNA(Ser) + 19 tRNA(Thr) + 24 tRNA(Val) + 25 tRNA(Asp) + 15 tRNA (Glu) + PAS_chr3_0062_peptide  (cytoplasm)

15759. r_PAS_chr3_0069_peptide_translation
   2522 H2O + 1261 ATP + 1261 GTP + 30 L-Tyrosyl-tRNA(Tyr) + 41 L-Alanyl-tRNA(Ala) + 27 L-Arginyl-tRNA(Arg) + 42 L-Asparaginyl-tRNA(Asn) + 4 L-Cysteinyl-tRNA(Cys) + 32 L-Glutaminyl-tRNA(Gln) + 32 Glycyl-tRNA(Gly) + 15 L-Histidyl-tRNA(His) + 22 L-Isoleucyl-tRNA(Ile) + 60 L-Leucyl-tRNA(Leu) + 42 L-Lysine-tRNA (Lys) + 11 L-Methionyl-tRNA (Met) + 30 L-Phenylalanyl-tRNA(Phe) + 30 L-Prolyl-tRNA(Pro) + 56 L-Seryl-tRNA(Ser) + 35 L-Threonyl-tRNA(Thr) + 13 L-Tryptophanyl-tRNA(Trp) + 39 L-Valyl-tRNA(Val) + 32 L-Aspartyl-tRNA(Asp) + 37 L-Glutamyl-tRNA(Glu) -> 2522 H+ + 2522 Phosphate + 1261 ADP + 1261 GDP + 30 tRNA(Tyr) + 41 tRNA(Ala) + 27 tRNA(Arg) + 42 tRNA(Asn) + 4 tRNA(Cys) + 32 tRNA(Gln) + 32 tRNA(Gly) + 15 tRNA(His) + 22 tRNA(Ile) + 60 tRNA(Leu) + 42 tRNA(Lys) + 11 tRNA(Met) + 30 tRNA(Phe) + 30 tRNA(Pro) + 56 tRNA(Ser) + 35 tRNA(Thr) + 13 tRNA(Trp) + 39 tRNA(Val) + 32 tRNA(Asp) + 37 tRNA (Glu) + PAS_chr3_0069_peptide  (cytoplasm)

15760. r_PAS_chr3_0072_peptide_translation
   1202 H2O + 601 ATP + 601 GTP + 13 L-Tyrosyl-tRNA(Tyr) + 18 L-Alanyl-tRNA(Ala) + 13 L-Arginyl-tRNA(Arg) + 13 L-Asparaginyl-tRNA(Asn) + 4 L-Cysteinyl-tRNA(Cys) + 8 L-Glutaminyl-tRNA(Gln) + 14 Glycyl-tRNA(Gly) + 6 L-Histidyl-tRNA(His) + 14 L-Isoleucyl-tRNA(Ile) + 41 L-Leucyl-tRNA(Leu) + 16 L-Lysine-tRNA (Lys) + 5 L-Methionyl-tRNA (Met) + 17 L-Phenylalanyl-tRNA(Phe) + 10 L-Prolyl-tRNA(Pro) + 33 L-Seryl-tRNA(Ser) + 18 L-Threonyl-tRNA(Thr) + 5 L-Tryptophanyl-tRNA(Trp) + 27 L-Valyl-tRNA(Val) + 13 L-Aspartyl-tRNA(Asp) + 12 L-Glutamyl-tRNA(Glu) -> 1202 H+ + 1202 Phosphate + 601 ADP + 601 GDP + 13 tRNA(Tyr) + 18 tRNA(Ala) + 13 tRNA(Arg) + 13 tRNA(Asn) + 4 tRNA(Cys) + 8 tRNA(Gln) + 14 tRNA(Gly) + 6 tRNA(His) + 14 tRNA(Ile) + 41 tRNA(Leu) + 16 tRNA(Lys) + 5 tRNA(Met) + 17 tRNA(Phe) + 10 tRNA(Pro) + 33 tRNA(Ser) + 18 tRNA(Thr) + 5 tRNA(Trp) + 27 tRNA(Val) + 13 tRNA(Asp) + 12 tRNA (Glu) + PAS_chr3_0072_peptide  (cytoplasm)

15761. r_PAS_chr3_0073_peptide_translation
   2962 H2O + 1481 ATP + 1481 GTP + 23 L-Tyrosyl-tRNA(Tyr) + 48 L-Alanyl-tRNA(Ala) + 51 L-Arginyl-tRNA(Arg) + 26 L-Asparaginyl-tRNA(Asn) + 7 L-Cysteinyl-tRNA(Cys) + 24 L-Glutaminyl-tRNA(Gln) + 41 Glycyl-tRNA(Gly) + 13 L-Histidyl-tRNA(His) + 51 L-Isoleucyl-tRNA(Ile) + 67 L-Leucyl-tRNA(Leu) + 53 L-Lysine-tRNA (Lys) + 13 L-Methionyl-tRNA (Met) + 39 L-Phenylalanyl-tRNA(Phe) + 30 L-Prolyl-tRNA(Pro) + 74 L-Seryl-tRNA(Ser) + 37 L-Threonyl-tRNA(Thr) + 5 L-Tryptophanyl-tRNA(Trp) + 44 L-Valyl-tRNA(Val) + 40 L-Aspartyl-tRNA(Asp) + 54 L-Glutamyl-tRNA(Glu) -> 2962 H+ + 2962 Phosphate + 1481 ADP + 1481 GDP + 23 tRNA(Tyr) + 48 tRNA(Ala) + 51 tRNA(Arg) + 26 tRNA(Asn) + 7 tRNA(Cys) + 24 tRNA(Gln) + 41 tRNA(Gly) + 13 tRNA(His) + 51 tRNA(Ile) + 67 tRNA(Leu) + 53 tRNA(Lys) + 13 tRNA(Met) + 39 tRNA(Phe) + 30 tRNA(Pro) + 74 tRNA(Ser) + 37 tRNA(Thr) + 5 tRNA(Trp) + 44 tRNA(Val) + 40 tRNA(Asp) + 54 tRNA (Glu) + PAS_chr3_0073_peptide  (cytoplasm)

15762. r_PAS_chr3_0082_peptide_translation
   1750 H2O + 875 ATP + 875 GTP + 14 L-Tyrosyl-tRNA(Tyr) + 56 L-Alanyl-tRNA(Ala) + 12 L-Arginyl-tRNA(Arg) + 19 L-Asparaginyl-tRNA(Asn) + 11 L-Glutaminyl-tRNA(Gln) + 38 Glycyl-tRNA(Gly) + 7 L-Histidyl-tRNA(His) + 32 L-Isoleucyl-tRNA(Ile) + 37 L-Leucyl-tRNA(Leu) + 34 L-Lysine-tRNA (Lys) + 4 L-Methionyl-tRNA (Met) + 13 L-Phenylalanyl-tRNA(Phe) + 19 L-Prolyl-tRNA(Pro) + 29 L-Seryl-tRNA(Ser) + 21 L-Threonyl-tRNA(Thr) + 5 L-Tryptophanyl-tRNA(Trp) + 31 L-Valyl-tRNA(Val) + 29 L-Aspartyl-tRNA(Asp) + 26 L-Glutamyl-tRNA(Glu) -> 1750 H+ + 1750 Phosphate + 875 ADP + 875 GDP + 14 tRNA(Tyr) + 56 tRNA(Ala) + 12 tRNA(Arg) + 19 tRNA(Asn) + 11 tRNA(Gln) + 38 tRNA(Gly) + 7 tRNA(His) + 32 tRNA(Ile) + 37 tRNA(Leu) + 34 tRNA(Lys) + 4 tRNA(Met) + 13 tRNA(Phe) + 19 tRNA(Pro) + 29 tRNA(Ser) + 21 tRNA(Thr) + 5 tRNA(Trp) + 31 tRNA(Val) + 29 tRNA(Asp) + 26 tRNA (Glu) + PAS_chr3_0082_peptide  (cytoplasm)

15763. r_PAS_chr3_0085_peptide_translation
   2258 H2O + 1129 ATP + 1129 GTP + 15 L-Tyrosyl-tRNA(Tyr) + 51 L-Alanyl-tRNA(Ala) + 22 L-Arginyl-tRNA(Arg) + 22 L-Asparaginyl-tRNA(Asn) + 5 L-Cysteinyl-tRNA(Cys) + 14 L-Glutaminyl-tRNA(Gln) + 42 Glycyl-tRNA(Gly) + 17 L-Histidyl-tRNA(His) + 43 L-Isoleucyl-tRNA(Ile) + 53 L-Leucyl-tRNA(Leu) + 38 L-Lysine-tRNA (Lys) + 18 L-Methionyl-tRNA (Met) + 18 L-Phenylalanyl-tRNA(Phe) + 25 L-Prolyl-tRNA(Pro) + 37 L-Seryl-tRNA(Ser) + 33 L-Threonyl-tRNA(Thr) + L-Tryptophanyl-tRNA(Trp) + 43 L-Valyl-tRNA(Val) + 25 L-Aspartyl-tRNA(Asp) + 42 L-Glutamyl-tRNA(Glu) -> 2258 H+ + 2258 Phosphate + 1129 ADP + 1129 GDP + 15 tRNA(Tyr) + 51 tRNA(Ala) + 22 tRNA(Arg) + 22 tRNA(Asn) + 5 tRNA(Cys) + 14 tRNA(Gln) + 42 tRNA(Gly) + 17 tRNA(His) + 43 tRNA(Ile) + 53 tRNA(Leu) + 38 tRNA(Lys) + 18 tRNA(Met) + 18 tRNA(Phe) + 25 tRNA(Pro) + 37 tRNA(Ser) + 33 tRNA(Thr) + tRNA(Trp) + 43 tRNA(Val) + 25 tRNA(Asp) + 42 tRNA (Glu) + PAS_chr3_0085_peptide  (cytoplasm)

15764. r_PAS_chr3_0095_peptide_translation
   2430 H2O + 1215 ATP + 1215 GTP + 27 L-Tyrosyl-tRNA(Tyr) + 32 L-Alanyl-tRNA(Ala) + 18 L-Arginyl-tRNA(Arg) + 38 L-Asparaginyl-tRNA(Asn) + 6 L-Cysteinyl-tRNA(Cys) + 25 L-Glutaminyl-tRNA(Gln) + 41 Glycyl-tRNA(Gly) + 19 L-Histidyl-tRNA(His) + 48 L-Isoleucyl-tRNA(Ile) + 54 L-Leucyl-tRNA(Leu) + 29 L-Lysine-tRNA (Lys) + 18 L-Methionyl-tRNA (Met) + 28 L-Phenylalanyl-tRNA(Phe) + 25 L-Prolyl-tRNA(Pro) + 48 L-Seryl-tRNA(Ser) + 33 L-Threonyl-tRNA(Thr) + 5 L-Tryptophanyl-tRNA(Trp) + 45 L-Valyl-tRNA(Val) + 34 L-Aspartyl-tRNA(Asp) + 34 L-Glutamyl-tRNA(Glu) -> 2430 H+ + 2430 Phosphate + 1215 ADP + 1215 GDP + 27 tRNA(Tyr) + 32 tRNA(Ala) + 18 tRNA(Arg) + 38 tRNA(Asn) + 6 tRNA(Cys) + 25 tRNA(Gln) + 41 tRNA(Gly) + 19 tRNA(His) + 48 tRNA(Ile) + 54 tRNA(Leu) + 29 tRNA(Lys) + 18 tRNA(Met) + 28 tRNA(Phe) + 25 tRNA(Pro) + 48 tRNA(Ser) + 33 tRNA(Thr) + 5 tRNA(Trp) + 45 tRNA(Val) + 34 tRNA(Asp) + 34 tRNA (Glu) + PAS_chr3_0095_peptide  (cytoplasm)

15765. r_PAS_chr3_0099_peptide_translation
   1550 H2O + 775 ATP + 775 GTP + 13 L-Tyrosyl-tRNA(Tyr) + 31 L-Alanyl-tRNA(Ala) + 16 L-Arginyl-tRNA(Arg) + 19 L-Asparaginyl-tRNA(Asn) + 13 L-Glutaminyl-tRNA(Gln) + 30 Glycyl-tRNA(Gly) + 4 L-Histidyl-tRNA(His) + 26 L-Isoleucyl-tRNA(Ile) + 47 L-Leucyl-tRNA(Leu) + 28 L-Lysine-tRNA (Lys) + 7 L-Methionyl-tRNA (Met) + 15 L-Phenylalanyl-tRNA(Phe) + 15 L-Prolyl-tRNA(Pro) + 38 L-Seryl-tRNA(Ser) + 26 L-Threonyl-tRNA(Thr) + 2 L-Tryptophanyl-tRNA(Trp) + 24 L-Valyl-tRNA(Val) + 14 L-Aspartyl-tRNA(Asp) + 19 L-Glutamyl-tRNA(Glu) -> 1550 H+ + 1550 Phosphate + 775 ADP + 775 GDP + 13 tRNA(Tyr) + 31 tRNA(Ala) + 16 tRNA(Arg) + 19 tRNA(Asn) + 13 tRNA(Gln) + 30 tRNA(Gly) + 4 tRNA(His) + 26 tRNA(Ile) + 47 tRNA(Leu) + 28 tRNA(Lys) + 7 tRNA(Met) + 15 tRNA(Phe) + 15 tRNA(Pro) + 38 tRNA(Ser) + 26 tRNA(Thr) + 2 tRNA(Trp) + 24 tRNA(Val) + 14 tRNA(Asp) + 19 tRNA (Glu) + PAS_chr3_0099_peptide  (cytoplasm)

15766. r_PAS_chr3_0100_peptide_translation
   1214 H2O + 607 ATP + 607 GTP + 15 L-Tyrosyl-tRNA(Tyr) + 17 L-Alanyl-tRNA(Ala) + 7 L-Arginyl-tRNA(Arg) + 10 L-Asparaginyl-tRNA(Asn) + 3 L-Cysteinyl-tRNA(Cys) + 14 L-Glutaminyl-tRNA(Gln) + 28 Glycyl-tRNA(Gly) + 5 L-Histidyl-tRNA(His) + 22 L-Isoleucyl-tRNA(Ile) + 27 L-Leucyl-tRNA(Leu) + 26 L-Lysine-tRNA (Lys) + 7 L-Methionyl-tRNA (Met) + 16 L-Phenylalanyl-tRNA(Phe) + 10 L-Prolyl-tRNA(Pro) + 30 L-Seryl-tRNA(Ser) + 20 L-Threonyl-tRNA(Thr) + 5 L-Tryptophanyl-tRNA(Trp) + 19 L-Valyl-tRNA(Val) + 9 L-Aspartyl-tRNA(Asp) + 13 L-Glutamyl-tRNA(Glu) -> 1214 H+ + 1214 Phosphate + 607 ADP + 607 GDP + 15 tRNA(Tyr) + 17 tRNA(Ala) + 7 tRNA(Arg) + 10 tRNA(Asn) + 3 tRNA(Cys) + 14 tRNA(Gln) + 28 tRNA(Gly) + 5 tRNA(His) + 22 tRNA(Ile) + 27 tRNA(Leu) + 26 tRNA(Lys) + 7 tRNA(Met) + 16 tRNA(Phe) + 10 tRNA(Pro) + 30 tRNA(Ser) + 20 tRNA(Thr) + 5 tRNA(Trp) + 19 tRNA(Val) + 9 tRNA(Asp) + 13 tRNA (Glu) + PAS_chr3_0100_peptide  (cytoplasm)

15767. r_PAS_chr3_0104_peptide_translation
   734 H2O + 367 ATP + 367 GTP + 6 L-Tyrosyl-tRNA(Tyr) + 5 L-Alanyl-tRNA(Ala) + 9 L-Arginyl-tRNA(Arg) + 9 L-Asparaginyl-tRNA(Asn) + 3 L-Glutaminyl-tRNA(Gln) + 10 Glycyl-tRNA(Gly) + 16 L-Histidyl-tRNA(His) + 9 L-Isoleucyl-tRNA(Ile) + 13 L-Leucyl-tRNA(Leu) + 12 L-Lysine-tRNA (Lys) + 2 L-Methionyl-tRNA (Met) + 12 L-Phenylalanyl-tRNA(Phe) + 10 L-Prolyl-tRNA(Pro) + 13 L-Seryl-tRNA(Ser) + 14 L-Threonyl-tRNA(Thr) + 3 L-Tryptophanyl-tRNA(Trp) + 11 L-Valyl-tRNA(Val) + 14 L-Aspartyl-tRNA(Asp) + 12 L-Glutamyl-tRNA(Glu) -> 734 H+ + 734 Phosphate + 367 ADP + 367 GDP + 6 tRNA(Tyr) + 5 tRNA(Ala) + 9 tRNA(Arg) + 9 tRNA(Asn) + 3 tRNA(Gln) + 10 tRNA(Gly) + 16 tRNA(His) + 9 tRNA(Ile) + 13 tRNA(Leu) + 12 tRNA(Lys) + 2 tRNA(Met) + 12 tRNA(Phe) + 10 tRNA(Pro) + 13 tRNA(Ser) + 14 tRNA(Thr) + 3 tRNA(Trp) + 11 tRNA(Val) + 14 tRNA(Asp) + 12 tRNA (Glu) + PAS_chr3_0104_peptide  (cytoplasm)

15768. r_PAS_chr3_0107_peptide_translation
   1982 H2O + 991 ATP + 991 GTP + 27 L-Tyrosyl-tRNA(Tyr) + 26 L-Alanyl-tRNA(Ala) + 13 L-Arginyl-tRNA(Arg) + 24 L-Asparaginyl-tRNA(Asn) + 4 L-Cysteinyl-tRNA(Cys) + 23 L-Glutaminyl-tRNA(Gln) + 32 Glycyl-tRNA(Gly) + 9 L-Histidyl-tRNA(His) + 16 L-Isoleucyl-tRNA(Ile) + 51 L-Leucyl-tRNA(Leu) + 40 L-Lysine-tRNA (Lys) + 14 L-Methionyl-tRNA (Met) + 29 L-Phenylalanyl-tRNA(Phe) + 24 L-Prolyl-tRNA(Pro) + 43 L-Seryl-tRNA(Ser) + 27 L-Threonyl-tRNA(Thr) + 8 L-Tryptophanyl-tRNA(Trp) + 29 L-Valyl-tRNA(Val) + 31 L-Aspartyl-tRNA(Asp) + 25 L-Glutamyl-tRNA(Glu) -> 1982 H+ + 1982 Phosphate + 991 ADP + 991 GDP + 27 tRNA(Tyr) + 26 tRNA(Ala) + 13 tRNA(Arg) + 24 tRNA(Asn) + 4 tRNA(Cys) + 23 tRNA(Gln) + 32 tRNA(Gly) + 9 tRNA(His) + 16 tRNA(Ile) + 51 tRNA(Leu) + 40 tRNA(Lys) + 14 tRNA(Met) + 29 tRNA(Phe) + 24 tRNA(Pro) + 43 tRNA(Ser) + 27 tRNA(Thr) + 8 tRNA(Trp) + 29 tRNA(Val) + 31 tRNA(Asp) + 25 tRNA (Glu) + PAS_chr3_0107_peptide  (cytoplasm)

15769. r_PAS_chr3_0124_peptide_translation
   1974 H2O + 987 ATP + 987 GTP + 22 L-Tyrosyl-tRNA(Tyr) + 34 L-Alanyl-tRNA(Ala) + 23 L-Arginyl-tRNA(Arg) + 22 L-Asparaginyl-tRNA(Asn) + 9 L-Cysteinyl-tRNA(Cys) + 11 L-Glutaminyl-tRNA(Gln) + 34 Glycyl-tRNA(Gly) + 9 L-Histidyl-tRNA(His) + 34 L-Isoleucyl-tRNA(Ile) + 60 L-Leucyl-tRNA(Leu) + 32 L-Lysine-tRNA (Lys) + 11 L-Methionyl-tRNA (Met) + 19 L-Phenylalanyl-tRNA(Phe) + 24 L-Prolyl-tRNA(Pro) + 25 L-Seryl-tRNA(Ser) + 20 L-Threonyl-tRNA(Thr) + 5 L-Tryptophanyl-tRNA(Trp) + 38 L-Valyl-tRNA(Val) + 34 L-Aspartyl-tRNA(Asp) + 27 L-Glutamyl-tRNA(Glu) -> 1974 H+ + 1974 Phosphate + 987 ADP + 987 GDP + 22 tRNA(Tyr) + 34 tRNA(Ala) + 23 tRNA(Arg) + 22 tRNA(Asn) + 9 tRNA(Cys) + 11 tRNA(Gln) + 34 tRNA(Gly) + 9 tRNA(His) + 34 tRNA(Ile) + 60 tRNA(Leu) + 32 tRNA(Lys) + 11 tRNA(Met) + 19 tRNA(Phe) + 24 tRNA(Pro) + 25 tRNA(Ser) + 20 tRNA(Thr) + 5 tRNA(Trp) + 38 tRNA(Val) + 34 tRNA(Asp) + 27 tRNA (Glu) + PAS_chr3_0124_peptide  (cytoplasm)

15770. r_PAS_chr3_0141_peptide_translation
   2358 H2O + 1179 ATP + 1179 GTP + 23 L-Tyrosyl-tRNA(Tyr) + 56 L-Alanyl-tRNA(Ala) + 18 L-Arginyl-tRNA(Arg) + 24 L-Asparaginyl-tRNA(Asn) + 12 L-Cysteinyl-tRNA(Cys) + 19 L-Glutaminyl-tRNA(Gln) + 51 Glycyl-tRNA(Gly) + 13 L-Histidyl-tRNA(His) + 45 L-Isoleucyl-tRNA(Ile) + 61 L-Leucyl-tRNA(Leu) + 27 L-Lysine-tRNA (Lys) + 16 L-Methionyl-tRNA (Met) + 29 L-Phenylalanyl-tRNA(Phe) + 18 L-Prolyl-tRNA(Pro) + 34 L-Seryl-tRNA(Ser) + 34 L-Threonyl-tRNA(Thr) + 10 L-Tryptophanyl-tRNA(Trp) + 42 L-Valyl-tRNA(Val) + 24 L-Aspartyl-tRNA(Asp) + 33 L-Glutamyl-tRNA(Glu) -> 2358 H+ + 2358 Phosphate + 1179 ADP + 1179 GDP + 23 tRNA(Tyr) + 56 tRNA(Ala) + 18 tRNA(Arg) + 24 tRNA(Asn) + 12 tRNA(Cys) + 19 tRNA(Gln) + 51 tRNA(Gly) + 13 tRNA(His) + 45 tRNA(Ile) + 61 tRNA(Leu) + 27 tRNA(Lys) + 16 tRNA(Met) + 29 tRNA(Phe) + 18 tRNA(Pro) + 34 tRNA(Ser) + 34 tRNA(Thr) + 10 tRNA(Trp) + 42 tRNA(Val) + 24 tRNA(Asp) + 33 tRNA (Glu) + PAS_chr3_0141_peptide  (cytoplasm)

15771. r_PAS_chr3_0144_peptide_translation
   2362 H2O + 1181 ATP + 1181 GTP + 17 L-Tyrosyl-tRNA(Tyr) + 43 L-Alanyl-tRNA(Ala) + 26 L-Arginyl-tRNA(Arg) + 32 L-Asparaginyl-tRNA(Asn) + 9 L-Cysteinyl-tRNA(Cys) + 26 L-Glutaminyl-tRNA(Gln) + 29 Glycyl-tRNA(Gly) + 8 L-Histidyl-tRNA(His) + 43 L-Isoleucyl-tRNA(Ile) + 59 L-Leucyl-tRNA(Leu) + 39 L-Lysine-tRNA (Lys) + 13 L-Methionyl-tRNA (Met) + 27 L-Phenylalanyl-tRNA(Phe) + 32 L-Prolyl-tRNA(Pro) + 31 L-Seryl-tRNA(Ser) + 41 L-Threonyl-tRNA(Thr) + 4 L-Tryptophanyl-tRNA(Trp) + 35 L-Valyl-tRNA(Val) + 36 L-Aspartyl-tRNA(Asp) + 40 L-Glutamyl-tRNA(Glu) -> 2362 H+ + 2362 Phosphate + 1181 ADP + 1181 GDP + 17 tRNA(Tyr) + 43 tRNA(Ala) + 26 tRNA(Arg) + 32 tRNA(Asn) + 9 tRNA(Cys) + 26 tRNA(Gln) + 29 tRNA(Gly) + 8 tRNA(His) + 43 tRNA(Ile) + 59 tRNA(Leu) + 39 tRNA(Lys) + 13 tRNA(Met) + 27 tRNA(Phe) + 32 tRNA(Pro) + 31 tRNA(Ser) + 41 tRNA(Thr) + 4 tRNA(Trp) + 35 tRNA(Val) + 36 tRNA(Asp) + 40 tRNA (Glu) + PAS_chr3_0144_peptide  (cytoplasm)

15772. r_PAS_chr3_0156_peptide_translation
   978 H2O + 489 ATP + 489 GTP + 4 L-Tyrosyl-tRNA(Tyr) + 16 L-Alanyl-tRNA(Ala) + 11 L-Arginyl-tRNA(Arg) + 7 L-Asparaginyl-tRNA(Asn) + 2 L-Cysteinyl-tRNA(Cys) + 7 L-Glutaminyl-tRNA(Gln) + 17 Glycyl-tRNA(Gly) + 6 L-Histidyl-tRNA(His) + 22 L-Isoleucyl-tRNA(Ile) + 29 L-Leucyl-tRNA(Leu) + 15 L-Lysine-tRNA (Lys) + 5 L-Methionyl-tRNA (Met) + 7 L-Phenylalanyl-tRNA(Phe) + 15 L-Prolyl-tRNA(Pro) + 17 L-Seryl-tRNA(Ser) + 13 L-Threonyl-tRNA(Thr) + 3 L-Tryptophanyl-tRNA(Trp) + 23 L-Valyl-tRNA(Val) + 13 L-Aspartyl-tRNA(Asp) + 12 L-Glutamyl-tRNA(Glu) -> 978 H+ + 978 Phosphate + 489 ADP + 489 GDP + 4 tRNA(Tyr) + 16 tRNA(Ala) + 11 tRNA(Arg) + 7 tRNA(Asn) + 2 tRNA(Cys) + 7 tRNA(Gln) + 17 tRNA(Gly) + 6 tRNA(His) + 22 tRNA(Ile) + 29 tRNA(Leu) + 15 tRNA(Lys) + 5 tRNA(Met) + 7 tRNA(Phe) + 15 tRNA(Pro) + 17 tRNA(Ser) + 13 tRNA(Thr) + 3 tRNA(Trp) + 23 tRNA(Val) + 13 tRNA(Asp) + 12 tRNA (Glu) + PAS_chr3_0156_peptide  (cytoplasm)

15773. r_PAS_chr3_0157_peptide_translation
   862 H2O + 431 ATP + 431 GTP + 7 L-Tyrosyl-tRNA(Tyr) + 8 L-Alanyl-tRNA(Ala) + 19 L-Arginyl-tRNA(Arg) + 10 L-Asparaginyl-tRNA(Asn) + 4 L-Cysteinyl-tRNA(Cys) + 11 L-Glutaminyl-tRNA(Gln) + 9 Glycyl-tRNA(Gly) + 3 L-Histidyl-tRNA(His) + 18 L-Isoleucyl-tRNA(Ile) + 18 L-Leucyl-tRNA(Leu) + 13 L-Lysine-tRNA (Lys) + 8 L-Methionyl-tRNA (Met) + 9 L-Phenylalanyl-tRNA(Phe) + 10 L-Prolyl-tRNA(Pro) + 19 L-Seryl-tRNA(Ser) + 10 L-Threonyl-tRNA(Thr) + 2 L-Tryptophanyl-tRNA(Trp) + 10 L-Valyl-tRNA(Val) + 9 L-Aspartyl-tRNA(Asp) + 18 L-Glutamyl-tRNA(Glu) -> 862 H+ + 862 Phosphate + 431 ADP + 431 GDP + 7 tRNA(Tyr) + 8 tRNA(Ala) + 19 tRNA(Arg) + 10 tRNA(Asn) + 4 tRNA(Cys) + 11 tRNA(Gln) + 9 tRNA(Gly) + 3 tRNA(His) + 18 tRNA(Ile) + 18 tRNA(Leu) + 13 tRNA(Lys) + 8 tRNA(Met) + 9 tRNA(Phe) + 10 tRNA(Pro) + 19 tRNA(Ser) + 10 tRNA(Thr) + 2 tRNA(Trp) + 10 tRNA(Val) + 9 tRNA(Asp) + 18 tRNA (Glu) + PAS_chr3_0157_peptide  (cytoplasm)

15774. r_PAS_chr3_0165_peptide_translation
   1634 H2O + 817 ATP + 817 GTP + 11 L-Tyrosyl-tRNA(Tyr) + 24 L-Alanyl-tRNA(Ala) + 13 L-Arginyl-tRNA(Arg) + 7 L-Asparaginyl-tRNA(Asn) + 3 L-Cysteinyl-tRNA(Cys) + 21 L-Glutaminyl-tRNA(Gln) + 22 Glycyl-tRNA(Gly) + 11 L-Histidyl-tRNA(His) + 26 L-Isoleucyl-tRNA(Ile) + 28 L-Leucyl-tRNA(Leu) + 37 L-Lysine-tRNA (Lys) + 10 L-Methionyl-tRNA (Met) + 34 L-Phenylalanyl-tRNA(Phe) + 21 L-Prolyl-tRNA(Pro) + 29 L-Seryl-tRNA(Ser) + 27 L-Threonyl-tRNA(Thr) + 2 L-Tryptophanyl-tRNA(Trp) + 24 L-Valyl-tRNA(Val) + 36 L-Aspartyl-tRNA(Asp) + 22 L-Glutamyl-tRNA(Glu) -> 1634 H+ + 1634 Phosphate + 817 ADP + 817 GDP + 11 tRNA(Tyr) + 24 tRNA(Ala) + 13 tRNA(Arg) + 7 tRNA(Asn) + 3 tRNA(Cys) + 21 tRNA(Gln) + 22 tRNA(Gly) + 11 tRNA(His) + 26 tRNA(Ile) + 28 tRNA(Leu) + 37 tRNA(Lys) + 10 tRNA(Met) + 34 tRNA(Phe) + 21 tRNA(Pro) + 29 tRNA(Ser) + 27 tRNA(Thr) + 2 tRNA(Trp) + 24 tRNA(Val) + 36 tRNA(Asp) + 22 tRNA (Glu) + PAS_chr3_0165_peptide  (cytoplasm)

15775. r_PAS_chr3_0166_peptide_translation
   2634 H2O + 1317 ATP + 1317 GTP + 27 L-Tyrosyl-tRNA(Tyr) + 47 L-Alanyl-tRNA(Ala) + 30 L-Arginyl-tRNA(Arg) + 26 L-Asparaginyl-tRNA(Asn) + 2 L-Cysteinyl-tRNA(Cys) + 28 L-Glutaminyl-tRNA(Gln) + 41 Glycyl-tRNA(Gly) + 13 L-Histidyl-tRNA(His) + 41 L-Isoleucyl-tRNA(Ile) + 77 L-Leucyl-tRNA(Leu) + 51 L-Lysine-tRNA (Lys) + 19 L-Methionyl-tRNA (Met) + 33 L-Phenylalanyl-tRNA(Phe) + 26 L-Prolyl-tRNA(Pro) + 37 L-Seryl-tRNA(Ser) + 32 L-Threonyl-tRNA(Thr) + 7 L-Tryptophanyl-tRNA(Trp) + 38 L-Valyl-tRNA(Val) + 37 L-Aspartyl-tRNA(Asp) + 46 L-Glutamyl-tRNA(Glu) -> 2634 H+ + 2634 Phosphate + 1317 ADP + 1317 GDP + 27 tRNA(Tyr) + 47 tRNA(Ala) + 30 tRNA(Arg) + 26 tRNA(Asn) + 2 tRNA(Cys) + 28 tRNA(Gln) + 41 tRNA(Gly) + 13 tRNA(His) + 41 tRNA(Ile) + 77 tRNA(Leu) + 51 tRNA(Lys) + 19 tRNA(Met) + 33 tRNA(Phe) + 26 tRNA(Pro) + 37 tRNA(Ser) + 32 tRNA(Thr) + 7 tRNA(Trp) + 38 tRNA(Val) + 37 tRNA(Asp) + 46 tRNA (Glu) + PAS_chr3_0166_peptide  (cytoplasm)

15776. r_PAS_chr3_0167_peptide_translation
   830 H2O + 415 ATP + 415 GTP + 5 L-Tyrosyl-tRNA(Tyr) + 16 L-Alanyl-tRNA(Ala) + 15 L-Arginyl-tRNA(Arg) + 7 L-Asparaginyl-tRNA(Asn) + 5 L-Cysteinyl-tRNA(Cys) + 7 L-Glutaminyl-tRNA(Gln) + 14 Glycyl-tRNA(Gly) + 4 L-Histidyl-tRNA(His) + 13 L-Isoleucyl-tRNA(Ile) + 21 L-Leucyl-tRNA(Leu) + 9 L-Lysine-tRNA (Lys) + 9 L-Methionyl-tRNA (Met) + 4 L-Phenylalanyl-tRNA(Phe) + 9 L-Prolyl-tRNA(Pro) + 10 L-Seryl-tRNA(Ser) + 14 L-Threonyl-tRNA(Thr) + 13 L-Valyl-tRNA(Val) + 15 L-Aspartyl-tRNA(Asp) + 17 L-Glutamyl-tRNA(Glu) -> 830 H+ + 830 Phosphate + 415 ADP + 415 GDP + 5 tRNA(Tyr) + 16 tRNA(Ala) + 15 tRNA(Arg) + 7 tRNA(Asn) + 5 tRNA(Cys) + 7 tRNA(Gln) + 14 tRNA(Gly) + 4 tRNA(His) + 13 tRNA(Ile) + 21 tRNA(Leu) + 9 tRNA(Lys) + 9 tRNA(Met) + 4 tRNA(Phe) + 9 tRNA(Pro) + 10 tRNA(Ser) + 14 tRNA(Thr) + 13 tRNA(Val) + 15 tRNA(Asp) + 17 tRNA (Glu) + PAS_chr3_0167_peptide  (cytoplasm)